# Cardiolipin Biosynthesis CL(14:0/15:1(9Z)/15:1(11Z)/20:1(11Z)) (SMP0008017, PW008875)

Organism: Saccharomyces cerevisiae
Category: Metabolite Pathway / Metabolic

## Summary
The biosynthesis of cardiolipin (CL) begins in the endoplasmic reticulum. Glycerone phosphate interacts with an NADPH resulting in the release of NADP and glycerol 3-phosphate. Glycerol 3-phosphate reacts with glycerol-3-phosphate O-acyltransferase resulting in the release of 1-acyl-sn-glycerol 3-phosphate (lysophosphatidic acid or LysoPA). The resulting compound reacts with an acyl-CoA via lysophosphatidate acyltransferase, resulting in the release of a phosphatidic acid (PA or 1,2-diacyl-sn-glycerol 3-phosphate). Phosphatidic acid is transported to the mitochondrial outer membrane. Once in, it gets transported into the mitochondrial inner membrane. The phosphatidic acid reacts with cytidine triphosphate through a phosphatidate cytidyltransferase resulting in the release of a CDP-diacylglycerol (CDP-DG). The resulting compound reacts with a glycerol 3-phosphate through a CDP-diacylglycerol-glycerol-3-phosphate 3-phosphatidyltransferase resulting in the release of cytidine monophosphate and phosphatidylglycerophosphate (PGP). PGP reacts with phosphatidylglycerophosphatase GEP4 resulting in the release of phosphatidylglycerol (PG). PG reacts with a CDP-DG through a cardiolipin synthase resulting in the release of CL and cytidine monophosphate. Cardiolipin remodelling begins with the removal of an acyl chain to form 1-monolysocardiolipin (1-MLCL) via the lipase Cld1p. This is followed by the enzyme Taz1p transferring an acyl chain from a phospholipid (e.g. phosphatidylcholine) to reform cardiolipin.

## Reactions and transport
1. Hydrogen Ion + Glycerone phosphate + NADPH => NADP + Glycerol 3-phosphate
2. (2E)-Hexadecenoyl-CoA + Glycerol 3-phosphate => Coenzyme A + 1-palmitoylglycerol 3-phosphate; catalysed by Glycerol-3-phosphate O-acyltransferase (GPT2, SCT1)
3. Palmityl-CoA + 1-palmitoylglycerol 3-phosphate => Coenzyme A + PA(14:0/15:1(9Z)); catalysed by oleoyl-CoA: lysophosphatidate acyltransferase (LOA1, ALE1, TGL4, SLC1, TGL5)
4. Transport: PA(14:0/15:1(9Z)) [Mitochondrial Outer Membrane] => PA(14:0/15:1(9Z)) [Inner Membrane]; transporter: Ups1/Mdm35p heterodimer (UPS1, MDM35)
5. Transport: PA(14:0/15:1(9Z)) [Endoplasmic Reticulum] => PA(14:0/15:1(9Z)) [Mitochondrial Outer Membrane]; transporter: ERMES COMPLEX (MMM1, MDM12, MDM10, MDM34)
6. Cytidine triphosphate + PA(14:0/15:1(9Z)) + Hydrogen Ion => CDP-DG(14:0/15:1(9Z)) + Pyrophosphate; catalysed by Phosphatidate cytidylyltransferase (CDS1, TAM41); EC 2.7.7.41
7. CDP-DG(14:0/15:1(9Z)) + Glycerol 3-phosphate => Cytidine monophosphate + PGP(16:0/16:0) + Hydrogen Ion; catalysed by CDP-diacylglycerol--glycerol-3-phosphate 3-phosphatidyltransferase (PGS1); EC 2.7.8.5
8. Water + PGP(16:0/16:0) => PG(16:0/16:0) + Phosphate; catalysed by Phosphatidylglycerophosphatase GEP4, mitochondrial (GEP4); EC 3.1.3.27
9. PG(16:0/16:0) + CDP-DG(15:1(11Z)/20:1(11Z)) => Cytidine monophosphate + Hydrogen Ion + CL(14:0/15:1(9Z)/15:1(11Z)/20:1(11Z)); catalysed by Cardiolipin synthase (CMP-forming) (CRD1); EC 2.7.8.41
10. CL(14:0/15:1(9Z)/15:1(11Z)/20:1(11Z)) => CL(14:0/15:1(9Z)/15:1(11Z)/20:1(11Z)) (the change is not specified)
11. CL(14:0/15:1(9Z)/15:1(11Z)/20:1(11Z)) => 1-MLCL(0:0/16:0/16:0/16:0); catalysed by lipase Cldp1 (CENPK1137D_3078)
12. 1-MLCL(0:0/16:0/16:0/16:0) => 2-MLCL(16:0/16:0/16:0/0:0)
13. 2-MLCL(16:0/16:0/16:0/0:0) => 2-MLCL(16:0/16:0/16:0/0:0) (the change is not specified)
14. 2-MLCL(16:0/16:0/16:0/0:0) => CL(14:0/15:1(9Z)/15:1(11Z)/20:1(11Z)); catalysed by transacylase Taz1p (CENPK1137D_1833)

## Proteins
Glycerol-3-phosphate O-acyltransferase 2 (GPT2, P36148); Glycerol-3-phosphate O-acyltransferase 1 (SCT1, P32784); acyl-CoA:lyso-phospholipid acyltransferase (ALE1, Q08548); Probable 1-acyl-sn-glycerol-3-phosphate acyltransferase (SLC1, P33333); Lipase 4 (TGL4, P36165); Lysophosphatidic acid:oleoyl-CoA acyltransferase 1 (LOA1, Q06508); Lipase 5 (TGL5, Q12043); CDP-diacylglycerol--glycerol-3-phosphate 3-phosphatidyltransferase (PGS1, P25578); Phosphatidate cytidylyltransferase, mitochondrial (TAM41, P53230); Phosphatidylglycerophosphatase GEP4, mitochondrial (GEP4, P38812); Protein UPS1, mitochondrial (UPS1, Q05776); Mitochondrial distribution and morphology protein 34 (MDM34, P53083); Phosphatidate cytidylyltransferase (CDS1, P38221); Mitochondrial distribution and morphology protein 35 (MDM35, O60200); Maintenance of mitochondrial morphology protein 1 (MMM1, P41800); Mitochondrial distribution and morphology protein 10 (MDM10, P18409); Mitochondrial distribution and morphology protein 12 (MDM12, Q92328); Cardiolipin synthase (CMP-forming) (CRD1, Q07560); lipase Cldp1 (CENPK1137D_3078, N1P9W4); transacylase Taz1p (CENPK1137D_1833, N1NWI7)

## Metabolites
(2E)-Hexadecenoyl-CoA; 1-MLCL(0:0/16:0/16:0/16:0); 1-palmitoylglycerol 3-phosphate; 2-MLCL(16:0/16:0/16:0/0:0); CDP-DG(14:0/15:1(9Z)); CDP-DG(15:1(11Z)/20:1(11Z)); CL(14:0/15:1(9Z)/15:1(11Z)/20:1(11Z)); Coenzyme A; Cytidine monophosphate; Cytidine triphosphate; Glycerol 3-phosphate; Glycerone phosphate; Hydrogen Ion; NADP; NADPH; PA(14:0/15:1(9Z)); PG(16:0/16:0); PGP(16:0/16:0); Palmityl-CoA; Phosphate; Pyrophosphate; Water

## References
PMID 8196651, PMID 7961476, PMID 15210723, PMID 7476212, PMID 8789261, PMID 9169874, PMID 11544256, PMID 8196765, PMID 24374639, PMID 7608137, PMID 1332308, PMID 8972579, PMID 8203164